Published model iMB745: Glycolysis / Gluconeogenesis
Organism: Methanosarcina acetivorans C2A
13 reactions and 21 genes.
The model file names no subsystems; reactions are grouped by the subsystem or pathway that their identifiers have in BiGG, VMH, KEGG or MetaCyc, so a group may be only a fragment of its pathway.

1. Alcohol dehydrogenase (ethanol, NADP), EC 1.1.1.1, 1.1.1.184, 1.1.1.2
   etoh + nadp <-> acald + h + nadph  (cytoplasm)
   Genes: MA_RS02120 or MA_RS09910

2. Enolase, EC 4.2.1.11
   2pg <-> h2o + pep  (cytoplasm)
   Genes: eno

3. Pyruvate kinase, EC 2.7.1.40
   adp + h + pep -> atp + pyr  (cytoplasm)
   Genes: pyk

4. Phosphoenolpyruvate synthase, EC 2.7.9.2
   atp + h2o + pyr -> amp + 2 h + pep + pi  (cytoplasm)
   Genes: MA_RS12785 or ppsA or ppsA

5. Fructose-bisphosphate aldolase, EC 4.1.2.13
   fdp <-> dhap + g3p  (cytoplasm)
   Genes: MA_RS02300 or MA_RS23960

6. Triose-phosphate isomerase, EC 5.3.1.1
   g3p <-> dhap  (cytoplasm)
   Genes: tpiA

7. Glyceraldehyde-3-phosphate dehydrogenase, EC 1.2.1.12, 1.2.1.59
   g3p + nad + pi <-> 13dpg + h + nadh  (cytoplasm)
   Genes: MA_RS05325 or MA_RS17460

8. Acylphosphatase, EC 3.6.1.7
   13dpg + h2o -> 3pg + h + pi  (cytoplasm)
   Genes: MA_RS17570

9. Phosphoglycerate kinase, EC 2.7.2.3
   3pg + atp <-> 13dpg + adp  (cytoplasm)
   Genes: MA_RS13920 or MA_RS18740

10. Phosphoglycerate mutase, EC 5.4.2.1, 5.4.2.11, 5.4.2.12
   2pg <-> 3pg  (cytoplasm)
   Genes: MA_RS00695 or MA_RS12455 or gpmI or gpmI

11. Fructose-bisphosphatase, EC 3.1.3.11
   fdp + h2o -> f6p + pi  (cytoplasm)
   Genes: glpX

12. Glucose-6-phosphate isomerase, EC 5.3.1.9
   g6p <-> f6p  (cytoplasm)
   Genes: MA_RS04275

13. Glycogen phosphorylase
   glycogen + pi -> g1p  (cytoplasm)
   Genes: glgX or glgP or glgX

Genes: MA_RS17570, MA_RS02120, MA_RS09910, eno, MA_RS02300, MA_RS23960, glpX, MA_RS05325, MA_RS17460, glgX, glgP, MA_RS04275, MA_RS13920, MA_RS18740, MA_RS00695, MA_RS12455, gpmI, MA_RS12785, ppsA, pyk, tpiA